1710.44 (emmamglass/ProbioticsAndWomensHealth): Lipopolysaccharide biosynthesis
Organism: Cellulosimicrobium cellulans
3 reactions and 3 genes.
The model file names no subsystems; reactions are grouped by the subsystem or pathway that their identifiers have in BiGG, VMH, KEGG or MetaCyc, so a group may be only a fragment of its pathway.
Gene identifiers with a prefix, such as lyj:FKV23_08795, appear to be sequence matches in KEGG and can belong to other species.

- KDO + CTP => CMP-KDO + PPi + H+ in the cytosol. CTP:3-deoxy-D-manno-octulosonate cytidylyltransferase (EC 2.7.7.38), encoded by lyj:FKV23_08795.
- Lipid A disaccharide + ATP <=> Lipid IV(A) + ADP + H+ in the cytosol. Lipid-A 4'-Kinase (EC 2.7.1.130), encoded by vei:Veis_4893.
- kdo2-lipid iva + Dodecanoyl-ACP <=> Lauroyl-KDO2-lipid IV(A) + ACP in the cytosol. LAUROYLACYLTRAN-RXN (EC 2.3.1.-, 2.3.1.241), encoded by sted:SPTER_34960.